AGORA2 Streptococcus mutans NVAB: Folate metabolism
Organism: Streptococcus mutans NVAB
26 reactions and 29 genes.

reaction | equation | compartment | EC | gene rule | PMID
ADCS: 4-amino-4-deoxychorismate synthase | chorismate + L-glutamine -> 4-amino-4-deoxychorismate + L-glutamate | cytosol | 2.6.1.85 | 857140.3.1618_21.peg | -
5MTHFGLUNFT: 5-Formyltetrahydrofolate:L-glutamate N-formiminotransferase | 5-formyltetrahydrofolate(2-) + L-glutamate <-> proton + N-Formyl-L-glutamate + 5,6,7,8-Tetrahydrofolate | cytosol | - | SMU53_RS08535 or fmt | -
DHFR: Dihydrofolate Reductase | 7,8-Dihydrofolate + proton + Nicotinamide adenine dinucleotide phosphate - reduced <-> Nicotinamide adenine dinucleotide phosphate + 5,6,7,8-Tetrahydrofolate | cytosol | 1.5.1.3 | 857140.3.639_12.peg | -
FPGS_tm: TetrahydrofolateL-glutamate gamma-ligase (ADP-forming) | ATP + L-glutamate + 5,6,7,8-Tetrahydrofolate -> ADP + proton + hydrogenphosphate + Tetrahydrofolyl-[Glu](2) | cytosol | 6.3.2.17 | 857140.3.621_11_19.peg or 857140.3.731_11_19.peg | -
FTHFL: Formate-Tetrahydrofolate Ligase | ATP + Formate + 5,6,7,8-Tetrahydrofolate -> 10-Formyltetrahydrofolate + ADP + hydrogenphosphate | cytosol | 6.3.2.17 | SMU53_RS08090 or I6L88_RS04055 | -
FPGS7: Folylpolyglutamate Synthetase (10Fthf) | 10-Formyltetrahydrofolate + ATP + 4 L-glutamate -> 10-formyltetrahydrofolate-[Glu](5) + ADP + 3 Water + proton + hydrogenphosphate | cytosol | 6.3.2.17 | (SMU53_RS05770 or SMU53_RS06310) and (SMU53_RS06310 or SMU53_RS05770 or I6L88_RS04505) | -
MTHFC: Methenyltetrahydrofolate Cyclohydrolase | Water + 5,10-Methenyltetrahydrofolate <-> 10-Formyltetrahydrofolate + proton | cytosol | 3.5.4.9 | (I6L88_RS04055 or SMU53_RS08090) or (SMU53_RS00800 and SMU53_RS00800) | -
GLUFORT: Glutamate formiminotransferase (EC 2.1.2.5) @ Glutamate formyltransferase | 5-Formiminotetrahydrofolate + L-glutamate <-> N-Formimidoyl-L-glutamate + proton + 5,6,7,8-Tetrahydrofolate | cytosol | 2.1.2.5 | SMU53_RS08535 or fmt | -
GLYCL: Glycine Cleavage System | Glycine + Nicotinamide adenine dinucleotide + 5,6,7,8-Tetrahydrofolate -> Carbon dioxide + 5,10-Methylenetetrahydrofolate + Nicotinamide adenine dinucleotide - reduced + Ammonium | cytosol | 2.1.2.10 | SMU53_RS00970 or purN | -
METFR: methylenetetrahydrofolate reductase NADPH2 | 5-Methyltetrahydrofolate + Nicotinamide adenine dinucleotide phosphate <-> 2 proton + 5,10-Methylenetetrahydrofolate + Nicotinamide adenine dinucleotide phosphate - reduced | cytosol | 1.5.1.20 | SMU53_RS07845 | -
MTHFD: Methylenetetrahydrofolate Dehydrogenase (NADP) | 5,10-Methylenetetrahydrofolate + Nicotinamide adenine dinucleotide phosphate <-> 5,10-Methenyltetrahydrofolate + Nicotinamide adenine dinucleotide phosphate - reduced | cytosol | 1.5.1.5 | SMU53_RS00800 and SMU53_RS00800 | -
FOMETR: aminomethyltransferase | 5-formyltetrahydrofolate(2-) + proton <-> Water + 5,10-Methenyltetrahydrofolate | cytosol | - | SMU53_RS00970 or purN | -
THFHL: rxn03005 | N2-Formyl-N1-(5-phospho-D-ribosyl)glycinamide + 2 proton + 5,6,7,8-Tetrahydrofolate <-> N1-(5-Phospho-D-ribosyl)glycinamide + Water + 5,10-Methenyltetrahydrofolate | cytosol | - | SMU53_RS00970 or purN | -
DHFS: dihydrofolate synthase | ATP + Dihydropteroate + L-glutamate -> ADP + 7,8-Dihydrofolate + proton + hydrogenphosphate | cytosol | 6.3.2.12 | 857140.3.621_11_19.peg or 857140.3.731_11_19.peg | -
DHFOR2: dihydrofolate reductase | 7,8-Dihydrofolate + Nicotinamide adenine dinucleotide phosphate <-> Folate + Nicotinamide adenine dinucleotide phosphate - reduced | cytosol | 1.5.1.3 | I6L88_RS04590 or SMU53_RS06230 | -
AKP1: alkaline phosphatase (Dihydroneopterin) | 7,8-dihydroneopterin 3-triphosphate(4-) + 3 Water -> Dihydroneopterin + 2 proton + 3 hydrogenphosphate | cytosol | 3.1.3.1 | I6L88_RS05345 | -
DHNPA: dihydroneopterin aldolase | Dihydroneopterin -> 2-Amino-4-hydroxy-6-hydroxymethyl-7,8-dihydropteridine + glycolaldehyde | cytosol | 4.1.2.25 | 857140.3.618_7.peg | -
DHPS: dihydropteroate synthase | 2-Amino-4-hydroxy-6-hydroxymethyl-7,8-dihydropteridine + 4-Aminobenzoate -> Dihydropteroate + Water | cytosol | 2.5.1.15 | (SMU53_RS06320 or folP) or aroA | -
HPPK: 2-amino-4-hydroxy-6-hydroxymethyldihydropteridine diphosphokinase | 2-Amino-4-hydroxy-6-hydroxymethyl-7,8-dihydropteridine + ATP -> 2-Amino-4-hydroxy-6-hydroxymethyl-7,8-dihydropteridine diphosphate + AMP + proton | cytosol | 2.7.6.3 | 857140.3.617.peg | -
FOLD3: dihydropteroate synthase | 2-Amino-4-hydroxy-6-hydroxymethyl-7,8-dihydropteridine diphosphate + 4-Aminobenzoate -> Dihydropteroate + Diphosphate | cytosol | 2.5.1.15 | 857140.3.619.peg | -
DAPMDH: Meso-diaminopimelate D-dehydrogenase | meso-2,6-Diaminoheptanedioate + Water + Nicotinamide adenine dinucleotide phosphate <-> proton + L-2-Amino-6-oxopimelate + Nicotinamide adenine dinucleotide phosphate - reduced + Ammonium | cytosol | 1.4.1.16 | 857140.3.1049.peg | -
FTHFCL: 5-Formethyltetrahydrofolate Cyclo-Ligase | 5-formyltetrahydrofolate(2-) + ATP -> ADP + 5,10-Methenyltetrahydrofolate + hydrogenphosphate | cytosol | 6.3.3.2 | (I6L88_RS07430 or SMU53_RS02425) or I6L88_RS03365 | -
r0120: GTP 7, 8-8, 9-Dihydrolase | GTP + Water -> Formamidopyrimidine nucleoside triphosphate | cytosol | 3.5.4.16 | SMU53_RS06315 | -
r0775: Formamidopyrimidine Nucleoside Triphosphate 7, 8-8, 9-Dihydrolase | Formamidopyrimidine nucleoside triphosphate + Water -> 2,5-Diaminopyrimidine nucleoside triphosphate + Formate + proton | cytosol | 3.5.4.16 | SMU53_RS06315 | -
r0777: GTP 7, 8-8, 9-Dihydrolase | 2,5-Diaminopyrimidine nucleoside triphosphate -> 2,5-Diamino-6-(5-triphosphoryl-3,4-trihydroxy-2-oxopentyl)- amino-4-oxopyrimidine | cytosol | 3.5.4.16 | SMU53_RS06315 | -
r0708: 2-Amino-4-Hydroxy-6- (Erythro-1, 2, 3-Trihydroxypropyl) Dihydropteridine Triphosphate 7, 8-8, 9-Dihydrolase | 7,8-dihydroneopterin 3-triphosphate(4-) + Water -> 2,5-Diamino-6-(5-triphosphoryl-3,4-trihydroxy-2-oxopentyl)- amino-4-oxopyrimidine | cytosol | 3.5.4.16 | SMU53_RS06315 | -

Genes: SMU53_RS08535, fmt, 857140.3.1618_21.peg, I6L88_RS05345, 857140.3.1049.peg, I6L88_RS04590, SMU53_RS06230, 857140.3.639_12.peg, 857140.3.621_11_19.peg, 857140.3.731_11_19.peg, 857140.3.618_7.peg, SMU53_RS06320, folP, aroA, 857140.3.619.peg, SMU53_RS00970, purN, SMU53_RS05770, SMU53_RS06310, I6L88_RS04505, I6L88_RS07430, SMU53_RS02425, I6L88_RS03365, SMU53_RS08090, I6L88_RS04055, 857140.3.617.peg, SMU53_RS07845, SMU53_RS00800, SMU53_RS06315